A KEGG organism pathway
Organism: Brevundimonas sp. NIBR11 (Prokaryotes > Bacteria > Alphaproteobacteria > Brevundimonas)
The steps and any description are KEGG's general ones. This genome's genes are matched to them by orthology.
Only part of this genome's gene assignments is listed here.

Reactions
* Ammonia => L-Glutamine. ATP + L-Glutamate + Ammonia <=> ADP + Orthophosphate + L-Glutamine (R00253, EC 6.3.1.2). Catalysed by glutamine synthetase: glnA (KKHFBJBL_01267).
* L-Glutamate <=> Ammonia. L-Glutamate + NAD+ + H2O <=> 2-Oxoglutarate + Ammonia + NADH + H+ (R00243, EC 1.4.1.2). Catalysed by glutamate dehydrogenase: gdh (KKHFBJBL_02896).
* L-Glutamate <=> Ammonia. L-Glutamate + NADP+ + H2O <=> 2-Oxoglutarate + Ammonia + NADPH + H+ (R00248, EC 1.4.1.13). Catalysed by glutamate synthase (NADPH) large chain: gltB (KKHFBJBL_02253); glutamate synthase (NADPH) small chain: gltD (KKHFBJBL_02252).
* L-Glutamine => L-Glutamate. 2 L-Glutamate + NADP+ <=> L-Glutamine + 2-Oxoglutarate + NADPH + H+ (R00114, EC 1.4.1.13). Catalysed by glutamate synthase (NADPH) large chain: gltB; glutamate synthase (NADPH) small chain: gltD.

This pathway is Nitrogen metabolism - Brevundimonas sp. NIBR11.
KEGG pathway bren00910
Class: Metabolism > Energy metabolism
